Pathway: 2-Oxocarboxylic acid metabolism - Sphingobium sp. TKS
KEGG pathway spht01210
Organism: Sphingobium sp. TKS (Prokaryotes > Bacteria > Alphaproteobacteria > Sphingobium)
Genes are placed on KEGG's reference pathway by orthology. The organism may not use every step.
Class: Pathway map

Valine/isoleucine biosynthesis, pyruvate => valine / 2-oxobutanoate => isoleucine (module M00019, complete in this genome)
1) Pyruvate => (S)-2-Acetolactate. (S)-2-Acetolactate + CO2 <=> 2 Pyruvate (R00226, EC 2.2.1.6). Catalysed by acetolactate synthase I/II/III large subunit: K426_12040; acetolactate synthase I/III small subunit: ilvH (K426_12030).
2) (S)-2-Acetolactate <=> 3-Hydroxy-3-methyl-2-oxobutanoic acid (R05071, EC 1.1.1.86). Catalysed by ketol-acid reductoisomerase: K426_12025.
3) 3-Hydroxy-3-methyl-2-oxobutanoic acid => (R)-2,3-Dihydroxy-3-methylbutanoate. (R)-2,3-Dihydroxy-3-methylbutanoate + NADP+ <=> 3-Hydroxy-3-methyl-2-oxobutanoic acid + NADPH + H+ (R04440, EC 1.1.1.86). Catalysed by ketol-acid reductoisomerase: K426_12025.
Alternative to steps 2-3: (S)-2-Acetolactate => (R)-2,3-Dihydroxy-3-methylbutanoate. (R)-2,3-Dihydroxy-3-methylbutanoate + NADP+ <=> (S)-2-Acetolactate + NADPH + H+ (R04439, EC 1.1.1.86). Catalysed by ketol-acid reductoisomerase: K426_12025.
4) (R)-2,3-Dihydroxy-3-methylbutanoate => 3-Methyl-2-oxobutanoic acid. (R)-2,3-Dihydroxy-3-methylbutanoate <=> 3-Methyl-2-oxobutanoic acid + H2O (R04441, EC 4.2.1.9). Catalysed by dihydroxy-acid dehydratase: K426_22309.
5) 3-Methyl-2-oxobutanoic acid <=> L-Valine. L-Valine + 2-Oxoglutarate <=> 3-Methyl-2-oxobutanoic acid + L-Glutamate (R01214, EC 2.6.1.42). Catalysed by branched-chain amino acid aminotransferase: K426_20125.
6) New starting compound: 2-Oxobutanoate => (S)-2-Aceto-2-hydroxybutanoate. Pyruvate + 2-Oxobutanoate <=> (S)-2-Aceto-2-hydroxybutanoate + CO2 (R08648, EC 2.2.1.6). Catalysed by acetolactate synthase I/II/III large subunit: K426_12040; acetolactate synthase I/III small subunit: ilvH.
7) (S)-2-Aceto-2-hydroxybutanoate <=> (R)-3-Hydroxy-3-methyl-2-oxopentanoate (R05069, EC 1.1.1.86). Catalysed by ketol-acid reductoisomerase: K426_12025.
8) (R)-3-Hydroxy-3-methyl-2-oxopentanoate => (R)-2,3-Dihydroxy-3-methylpentanoate. (R)-2,3-Dihydroxy-3-methylpentanoate + NADP+ <=> (R)-3-Hydroxy-3-methyl-2-oxopentanoate + NADPH + H+ (R05068, EC 1.1.1.86). Catalysed by ketol-acid reductoisomerase: K426_12025.
9) (R)-2,3-Dihydroxy-3-methylpentanoate => (S)-3-Methyl-2-oxopentanoic acid. (R)-2,3-Dihydroxy-3-methylpentanoate <=> (S)-3-Methyl-2-oxopentanoic acid + H2O (R05070, EC 4.2.1.9). Catalysed by dihydroxy-acid dehydratase: K426_22309.
10) (S)-3-Methyl-2-oxopentanoic acid <=> L-Isoleucine. L-Isoleucine + 2-Oxoglutarate <=> (S)-3-Methyl-2-oxopentanoic acid + L-Glutamate (R02199, EC 2.6.1.42). Catalysed by branched-chain amino acid aminotransferase: K426_20125.

Citrate cycle, first carbon oxidation, oxaloacetate => 2-oxoglutarate (module M00010, complete in this genome)
1) Oxaloacetate + Acetyl-CoA => Citrate. Citrate + CoA <=> Acetyl-CoA + H2O + Oxaloacetate (R00351, EC 2.3.3.1). Catalysed by citrate synthase: K426_08130.
2) Citrate => Isocitrate. Citrate <=> cis-Aconitate + H2O (R01325, EC 4.2.1.3). Catalysed by aconitate hydratase A / 2-methylisocitrate dehydratase: K426_14545. Then: Isocitrate <=> cis-Aconitate + H2O (R01900, EC 4.2.1.3). Catalysed by aconitate hydratase A / 2-methylisocitrate dehydratase: K426_14545. Alternatively: Citrate <=> Isocitrate (R01324, EC 4.2.1.3). Catalysed by aconitate hydratase A / 2-methylisocitrate dehydratase: K426_14545.
3) Isocitrate => 2-Oxoglutarate. Isocitrate + NADP+ <=> Oxalosuccinate + NADPH + H+ (R01899, EC 1.1.1.42). Catalysed by isocitrate dehydrogenase: K426_14810. Then: Oxalosuccinate <=> 2-Oxoglutarate + CO2 (R00268, EC 1.1.1.42). Catalysed by isocitrate dehydrogenase: K426_14810. Alternatively: Isocitrate + NADP+ <=> 2-Oxoglutarate + CO2 + NADPH + H+ (R00267, EC 1.1.1.42). Catalysed by isocitrate dehydrogenase: K426_14810.

Ornithine biosynthesis, glutamate => ornithine (module M00028, complete in this genome)
1) L-Glutamate => N-Acetyl-L-glutamate. Acetyl-CoA + L-Glutamate <=> CoA + N-Acetyl-L-glutamate (R00259, EC 2.3.1.1). Catalysed by glutamate N-acetyltransferase / amino-acid N-acetyltransferase: argJ (K426_12530).
2) N-Acetyl-L-glutamate => N-Acetyl-L-glutamate 5-phosphate. ATP + N-Acetyl-L-glutamate <=> ADP + N-Acetyl-L-glutamate 5-phosphate (R02649, EC 2.7.2.8). Catalysed by acetylglutamate kinase: K426_06510.
3) N-Acetyl-L-glutamate 5-phosphate => N-Acetyl-L-glutamate 5-semialdehyde. N-Acetyl-L-glutamate 5-semialdehyde + Orthophosphate + NADP+ <=> N-Acetyl-L-glutamate 5-phosphate + NADPH + H+ (R03443, EC 1.2.1.38). Catalysed by N-acetyl-gamma-glutamyl-phosphate reductase: K426_07665.
4) N-Acetyl-L-glutamate 5-semialdehyde => N-Acetylornithine. N-Acetylornithine + 2-Oxoglutarate <=> N-Acetyl-L-glutamate 5-semialdehyde + L-Glutamate (R02283, EC 2.6.1.11). Catalysed by acetylornithine/N-succinyldiaminopimelate aminotransferase: argD (K426_05445).
5) N-Acetylornithine => L-Ornithine. N-Acetylornithine + L-Glutamate <=> L-Ornithine + N-Acetyl-L-glutamate (R02282, EC 2.3.1.35). Catalysed by glutamate N-acetyltransferase / amino-acid N-acetyltransferase: argJ.

Leucine biosynthesis, 2-oxoisovalerate => 2-oxoisocaproate (module M00432, complete in this genome)
1) 3-Methyl-2-oxobutanoic acid + Acetyl-CoA => alpha-Isopropylmalate. alpha-Isopropylmalate + CoA <=> Acetyl-CoA + 3-Methyl-2-oxobutanoic acid + H2O (R01213, EC 2.3.3.13). Catalysed by 2-isopropylmalate synthase: K426_12015.
2) alpha-Isopropylmalate => (2R,3S)-3-Isopropylmalate. alpha-Isopropylmalate <=> 2-Isopropylmaleate + H2O (R03968, EC 4.2.1.33). Catalysed by 3-isopropylmalate/(R)-2-methylmalate dehydratase large subunit: K426_06355, K426_28440; 3-isopropylmalate/(R)-2-methylmalate dehydratase small subunit: leuD (K426_06360), K426_28435. Then: (2R,3S)-3-Isopropylmalate <=> 2-Isopropylmaleate + H2O (R04001, EC 4.2.1.33). Catalysed by 3-isopropylmalate/(R)-2-methylmalate dehydratase large subunit: K426_06355, K426_28440; 3-isopropylmalate/(R)-2-methylmalate dehydratase small subunit: leuD, K426_28435.
3) (2R,3S)-3-Isopropylmalate => 4-Methyl-2-oxopentanoate. (2R,3S)-3-Isopropylmalate + NAD+ <=> (2S)-2-Isopropyl-3-oxosuccinate + NADH + H+ (R04426, EC 1.1.1.85). Catalysed by 3-isopropylmalate dehydrogenase: K426_09405. Then: 4-Methyl-2-oxopentanoate + CO2 <=> (2S)-2-Isopropyl-3-oxosuccinate (R01652). Non-enzymatic.

Ectoine biosynthesis, aspartate => ectoine (module M00033, complete in this genome)
1) L-Aspartate => 4-Phospho-L-aspartate. ATP + L-Aspartate <=> ADP + 4-Phospho-L-aspartate (R00480, EC 2.7.2.4). Catalysed by aspartate kinase: K426_06755, K426_26470.
2) 4-Phospho-L-aspartate => L-Aspartate 4-semialdehyde. L-Aspartate 4-semialdehyde + Orthophosphate + NADP+ <=> 4-Phospho-L-aspartate + NADPH + H+ (R02291, EC 1.2.1.11). Catalysed by aspartate-semialdehyde dehydrogenase: K426_13185.
3) L-Aspartate 4-semialdehyde => L-2,4-Diaminobutanoate. L-Glutamate + L-Aspartate 4-semialdehyde <=> 2-Oxoglutarate + L-2,4-Diaminobutanoate (R06977, EC 2.6.1.76). Catalysed by diaminobutyrate-2-oxoglutarate transaminase: K426_26455.
4) L-2,4-Diaminobutanoate => N(gamma)-Acetyldiaminobutyrate. L-2,4-Diaminobutanoate + Acetyl-CoA <=> N(gamma)-Acetyldiaminobutyrate + CoA (R06978, EC 2.3.1.178). Catalysed by L-2,4-diaminobutyric acid acetyltransferase: K426_26450.
5) N(gamma)-Acetyldiaminobutyrate => Ectoine. N(gamma)-Acetyldiaminobutyrate <=> H2O + Ectoine (R06979, EC 4.2.1.108). Catalysed by L-ectoine synthase: ectC (K426_26460).

Isoleucine biosynthesis, pyruvate => 2-oxobutanoate (module M00535, partly present)
1) Pyruvate => (R)-2-Methylmalate. Reaction R07399. No gene is listed for this step.
2) (R)-2-Methylmalate => 2-Methylmaleate. (R)-2-Methylmalate <=> 2-Methylmaleate + H2O (R03896, EC 4.2.1.35). Catalysed by 3-isopropylmalate/(R)-2-methylmalate dehydratase large subunit: K426_06355, K426_28440; 3-isopropylmalate/(R)-2-methylmalate dehydratase small subunit: leuD, K426_28435.
3) 2-Methylmaleate => D-erythro-3-Methylmalate. 2-Methylmaleate + H2O <=> D-erythro-3-Methylmalate (R03898, EC 4.2.1.35). Catalysed by 3-isopropylmalate/(R)-2-methylmalate dehydratase large subunit: K426_06355, K426_28440; 3-isopropylmalate/(R)-2-methylmalate dehydratase small subunit: leuD, K426_28435.
4) D-erythro-3-Methylmalate => 2-Oxobutanoate. 2-Oxobutanoate + CO2 + NADH + H+ <=> D-erythro-3-Methylmalate + NAD+ (R00994, EC 1.1.1.85). Catalysed by 3-isopropylmalate dehydrogenase: K426_09405.

Further reactions
Links 2-Oxoglutarate + L-Phenylalanine and L-Glutamate + Phenylpyruvate. L-Phenylalanine + 2-Oxoglutarate <=> Phenylpyruvate + L-Glutamate (R00694, EC 2.6.1.1). Catalysed by aspartate aminotransferase: K426_19840.
Links 2-Oxoglutarate + L-Tyrosine and L-Glutamate + 3-(4-Hydroxyphenyl)pyruvate. L-Tyrosine + 2-Oxoglutarate <=> 3-(4-Hydroxyphenyl)pyruvate + L-Glutamate (R00734, EC 2.6.1.1). Catalysed by aspartate aminotransferase: K426_19840.
2-Oxoglutarate => Succinyl-CoA. 2-Oxoglutarate + CoA + NAD+ <=> Succinyl-CoA + CO2 + NADH + H+ (R08549, EC 1.2.1.105). Catalysed by 2-oxoglutarate dehydrogenase E1 component: sucA (K426_14870); dihydrolipoyl dehydrogenase: K426_14080, K426_14860; 2-oxoglutarate dehydrogenase E2 component (dihydrolipoamide succinyltransferase): K426_14865.
2-Oxoadipate => Glutaryl-CoA. 2-Oxoadipate + CoA + NAD+ <=> Glutaryl-CoA + CO2 + NADH + H+ (R01933, EC 1.2.1.-). Catalysed by dihydrolipoyl dehydrogenase: K426_14080, K426_14860; 2-oxoglutarate dehydrogenase E2 component (dihydrolipoamide succinyltransferase): K426_14865.
Pyruvate => Acetyl-CoA. Pyruvate + CoA + NAD+ <=> Acetyl-CoA + CO2 + NADH + H+ (R00209, EC 1.2.1.104). Catalysed by pyruvate dehydrogenase E1 component subunit alpha: K426_11965; pyruvate dehydrogenase E1 component subunit beta: K426_11970; pyruvate dehydrogenase E1 component: K426_25359, K426_28265; dihydrolipoyl dehydrogenase: K426_14080, K426_14860; pyruvate dehydrogenase E2 component (dihydrolipoyllysine-residue acetyltransferase): K426_14090, K426_25354, K426_28270.
3-Methyl-2-oxobutanoic acid => 2-Methylpropanoyl-CoA. 3-Methyl-2-oxobutanoic acid + CoA + NAD+ <=> 2-Methylpropanoyl-CoA + CO2 + NADH + H+ (R01210, EC 1.2.1.25). Catalysed by 2-oxoisovalerate dehydrogenase E1 component subunit alpha: K426_07820; 2-oxoisovalerate dehydrogenase E1 component subunit beta: K426_07825; dihydrolipoyl dehydrogenase: K426_14080, K426_14860; 2-oxoisovalerate dehydrogenase E2 component (dihydrolipoyl transacylase): K426_07830.
2-Oxobutanoate <=> (S)-2-Aminobutanoate. (S)-2-Aminobutanoate + 2-Oxoglutarate <=> 2-Oxobutanoate + L-Glutamate (R10991, EC 2.6.1.42). Catalysed by branched-chain amino acid aminotransferase: K426_20125.
(S)-3-Methyl-2-oxopentanoic acid => (S)-2-Methylbutanoyl-CoA. (S)-3-Methyl-2-oxopentanoic acid + CoA + NAD+ <=> (S)-2-Methylbutanoyl-CoA + CO2 + NADH + H+ (R03171, EC 1.2.1.25). Catalysed by 2-oxoisovalerate dehydrogenase E1 component subunit alpha: K426_07820; 2-oxoisovalerate dehydrogenase E1 component subunit beta: K426_07825; dihydrolipoyl dehydrogenase: K426_14080, K426_14860; 2-oxoisovalerate dehydrogenase E2 component (dihydrolipoyl transacylase): K426_07830.
Oxaloacetate <=> L-Aspartate. L-Aspartate + 2-Oxoglutarate <=> Oxaloacetate + L-Glutamate (R00355, EC 2.6.1.1). Catalysed by aspartate aminotransferase: K426_19840.
alpha-Isopropylmalate => (2R,3S)-3-Isopropylmalate. (2R,3S)-3-Isopropylmalate <=> alpha-Isopropylmalate (R10170, EC 4.2.1.33). Catalysed by 3-isopropylmalate/(R)-2-methylmalate dehydratase large subunit: K426_06355, K426_28440; 3-isopropylmalate/(R)-2-methylmalate dehydratase small subunit: leuD, K426_28435.
(2R,3S)-3-Isopropylmalate => 4-Methyl-2-oxopentanoate. (2R,3S)-3-Isopropylmalate + NAD+ <=> 4-Methyl-2-oxopentanoate + CO2 + NADH + H+ (R10052, EC 1.1.1.85). Catalysed by 3-isopropylmalate dehydrogenase: K426_09405.
4-Methyl-2-oxopentanoate <=> L-Leucine. L-Leucine + 2-Oxoglutarate <=> 4-Methyl-2-oxopentanoate + L-Glutamate (R01090, EC 2.6.1.42). Catalysed by branched-chain amino acid aminotransferase: K426_20125.
4-Methyl-2-oxopentanoate => 3-Methylbutanoyl-CoA. 4-Methyl-2-oxopentanoate + CoA + NAD+ <=> 3-Methylbutanoyl-CoA + CO2 + NADH + H+ (R01651, EC 1.2.1.25). Catalysed by 2-oxoisovalerate dehydrogenase E1 component subunit alpha: K426_07820; 2-oxoisovalerate dehydrogenase E1 component subunit beta: K426_07825; dihydrolipoyl dehydrogenase: K426_14080, K426_14860; 2-oxoisovalerate dehydrogenase E2 component (dihydrolipoyl transacylase): K426_07830.
2-(2'-Methylthio)ethylmalic acid <=> 3-(2'-Methylthio)ethylmalic acid (R08620, EC 4.2.1.170). Catalysed by 3-isopropylmalate/(R)-2-methylmalate dehydratase large subunit: K426_06355, K426_28440.
Links 2-Oxo-5-methylthiopentanoic acid and Homomethionine. 2-Oxo-5-methylthiopentanoic acid + L-Amino acid <=> Homomethionine + 2-Oxo acid (R08622, EC 2.6.1.-). Catalysed by branched-chain amino acid aminotransferase: K426_20125.
2-(3'-Methylthio)propylmalic acid <=> 3-(3'-Methylthio)propylmalic acid (R08624, EC 4.2.1.170). Catalysed by 3-isopropylmalate/(R)-2-methylmalate dehydratase large subunit: K426_06355, K426_28440.
Links 2-Oxo-6-methylthiohexanoic acid and Dihomomethionine. 2-Oxo-6-methylthiohexanoic acid + L-Amino acid <=> Dihomomethionine + 2-Oxo acid (R08626, EC 2.6.1.-). Catalysed by branched-chain amino acid aminotransferase: K426_20125.
2-(4'-Methylthio)butylmalic acid <=> 3-(4'-Methylthio)butylmalic acid (R08628, EC 4.2.1.170). Catalysed by 3-isopropylmalate/(R)-2-methylmalate dehydratase large subunit: K426_06355, K426_28440.
2-(5'-Methylthio)pentylmalic acid <=> 3-(5'-Methylthio)pentylmalic acid (R08634, EC 4.2.1.170). Catalysed by 3-isopropylmalate/(R)-2-methylmalate dehydratase large subunit: K426_06355, K426_28440.
2-(6'-Methylthio)hexylmalic acid <=> 3-(6'-Methylthio)hexylmalic acid (R08641, EC 4.2.1.170). Catalysed by 3-isopropylmalate/(R)-2-methylmalate dehydratase large subunit: K426_06355, K426_28440.
2-(7'-Methylthio)heptylmalic acid <=> 3-(7'-Methylthio)heptylmalic acid (R08645, EC 4.2.1.170). Catalysed by 3-isopropylmalate/(R)-2-methylmalate dehydratase large subunit: K426_06355, K426_28440.

Modules complete in this genome
Valine/isoleucine biosynthesis, pyruvate => valine / 2-oxobutanoate => isoleucine (M00019)
Ornithine biosynthesis, glutamate => ornithine (M00028)
Ectoine biosynthesis, aspartate => ectoine (M00033)
Citrate cycle, first carbon oxidation, oxaloacetate => 2-oxoglutarate (M00010)
Citrate cycle, second carbon oxidation, 2-oxoglutarate => oxaloacetate (M00011)
Leucine biosynthesis, 2-oxoisovalerate => 2-oxoisocaproate (M00432)
Pyruvate oxidation, pyruvate => acetyl-CoA (M00307)
